One subsystem of blankName (saracardoso/Metabolic_Models), a genome-scale metabolic model of Homo sapiens: 63 reactions and 50 genes.

reaction | equation | compartment | EC | gene rule | PMID
MAR00457 | ATP + glycerate -> 3-phospho-D-glycerate + ADP + H+ | cytosol | 2.7.1.31 | GLYCTK | 16753811, 216417, 2537226, 6252205 Closed in the default model.
MAR03839 | 3-phospho-D-glycerate + NAD+ <-> 3-phosphonooxypyruvate + H+ + NADH | cytosol | 1.1.1.95 | PHGDH or UBAC2 | 14645240
MAR03841 | 3-phosphonooxypyruvate + glutamate <-> 3-phosphoserine + AKG | cytosol | 2.6.1.52 | PSAT1 | 12633500, 6089514
MAR03843 | 3-phosphoserine + H2O -> Pi + serine | cytosol | 3.1.3.3 | VPS29 or PSPH | 4307821
MAR03845 | serine + THF <-> 5,10-methylene-THF + glycine + H2O | cytosol | 2.1.2.1 | SHMT1 | 10762066, 6821365, 8505317
MAR03901 | glycine + SAM -> H+ + SAH + sarcosine | cytosol | 2.1.1.20 | GNMT | 9597750
MAR04700 | formaldehyde + H+ + NADPH + sarcosine <-> dimethylglycine + H2O + NADP+ | cytosol | 1.5.8.4 | PDPR or DMGDH | -
MAR04582 | arginine + glycine <-> guanidinoacetate + ornithine | cytosol | 2.1.4.1 | GATM | 15465786, 9148748
Formation of Hexanoyl-Glycine | glycine + hexanoyl-CoA -> CoA + H+ + Hexanoyl-Glycine | cytosol | 2.3.1.13 | GLYAT | 500826, 8283379, 22133302, 8725270 Closed in the default model.
Formation of Suberyl-Glycine | glycine + Suberyl Coenzyme A -> CoA + H+ + Suberyl-Glycine | cytosol | 2.3.1.13 | GLYAT | 2775902, 947635 Closed in the default model.
MAR03883 | serine -> H+ + NH3 + pyruvate | cytosol | 4.3.1.17, 4.3.1.19 | SDS or SDSL or SRR | 4433562 Closed in the default model.
MAR04198 | pyruvate + serine -> alanine + hydroxypyruvate | cytosol | 2.6.1.51 | AGXT | 10347152, 6469715
MAR04200 | serine -> dehydroalanine + H2O | cytosol | 4.3.1.17, 4.3.1.19 | SDS or SDSL or SRR | 4433562
MAR03974 | dehydroalanine + H2O -> H+ + NH3 + pyruvate | cytosol | 4.3.1.17, 4.3.1.19 | SDS or SDSL or SRR | 15618015, 4156834 Closed in the default model.
MAR00460 | ATP + glycerate -> 3-phospho-D-glycerate + ADP + H+ | mitochondria | 2.7.1.31 | GLYCTK | 16753811, 216417, 2537226, 6252205 Closed in the default model.
MAR03750 | CoA + H+ + isobutyrylglycine -> glycine + isobutyryl-CoA | mitochondria | 2.3.1.13 | GLYAT or GLYATL2 or GLYATL1 | 3707752 Closed in the default model.
MAR03771 | CoA + H+ + isovalerylglycine <-> glycine + isovaleryl-CoA | mitochondria | 2.3.1.13 | GLYAT or GLYATL2 or GLYATL1 | 3707752
MAR03782 | 2-methylbutyryl-CoA + glycine -> 2-methylbutyrylglycine + CoA + H+ | mitochondria | 2.3.1.13 | GLYAT or GLYATL2 or GLYATL1 | 3707752 Closed in the default model.
MAR03847 | CoA + L-2-amino-3-oxobutanoic acid <-> acetyl-CoA + glycine | mitochondria | 2.3.1.29 | GCAT | -
Acetylation of Glycine | acetyl-CoA + glycine -> CoA + H+ + Acetyl-Glycine | mitochondria | - | - | 24816252
Acetylation of Threonine | acetyl-CoA + threonine -> CoA + H+ + Acetyl-Threonine | mitochondria | - | - | 24816252 Closed in the default model.
Acetylation of Homoserine | acetyl-CoA + homoserine -> CoA + H+ + Acetylhomoserine | mitochondria | - | - | 24816252 Closed in the default model.
MAR04742 | glycine + H+ + succinyl-CoA -> 5-aminolevulinate + CO2 + CoA | mitochondria | 2.3.1.37 | ALAS1 or ALAS2 or CPNE7 | 7592562
MAR04792 | 5,10-methylene-THF + glycine + H2O <-> serine + THF | mitochondria | 2.1.2.1 | SHMT2 | 10762066, 6821365, 8505317
MAR08434 | S-aminomethyldihydrolipoamide + THF -> 5,10-methylene-THF + dihydrolipoamide + H+ + NH3 | mitochondria | 1.8.1.4, 2.1.2.10 | DLD and GCSH and AMT and GLDC | -
MAR06409 | H+ + lipoamide + NADH <-> dihydrolipoamide + NAD+ | mitochondria | 1.8.1.4, 2.1.2.10 | DLD and GCSH and AMT and GLDC | 2643922
MAR08436 | S-aminomethyldihydrolipoylprotein + THF -> 5,10-methylene-THF + dihydrolipoylprotein + H+ + NH3 | mitochondria | 1.8.1.4, 2.1.2.10 | DLD and GCSH and AMT and GLDC | -
MAR08437 | H+ + lipoylprotein + NADH <-> dihydrolipoylprotein + NAD+ | mitochondria | 1.8.1.4, 2.1.2.10 | DLD and GCSH and AMT and GLDC | -
MAR08433 | glycine + H+ + lipoamide -> CO2 + S-aminomethyldihydrolipoamide | mitochondria | 1.8.1.4, 2.1.2.10 | DLD and GCSH and AMT and GLDC | -
MAR08435 | glycine + H+ + lipoylprotein -> CO2 + S-aminomethyldihydrolipoylprotein | mitochondria | 1.4.4.2 | DLD and GCSH and AMT and GLDC | -
Formation of Propionyl-Glycine | glycine + propanoyl-CoA -> CoA + H+ + Propionyl-Glycine | mitochondria | 2.3.1.13 | GLYAT | - Closed in the default model.
Formation of Tiglylglycine | glycine + tiglyl-CoA -> CoA + H+ + Tiglyl Glycine | mitochondria | 2.3.1.13 | GLYAT | - Closed in the default model.
MAR03770 | 3-methylcrotonyl-CoA + FADH2 <-> FAD + isovaleryl-CoA | mitochondria | 1.3.8.5 | ACADSB | -
MAR03752 | FADH2 + methacrylyl-CoA <-> FAD + isobutyryl-CoA | mitochondria | 1.3.8.5 | ACADSB | -
MAR03772 | 3-methylcrotonoylglycine + CoA + H+ -> 3-methylcrotonyl-CoA + glycine | mitochondria | 2.3.1.13 | GLYAT or GLYATL2 or GLYATL1 | 657530, 11406611 Closed in the default model.
MAR03784 | 2-methylbutyryl-CoA + FAD <-> FADH2 + tiglyl-CoA | mitochondria | 1.3.8.5 | ACADSB | -
MAR03849 | H2O + O2 + sarcosine -> formaldehyde + glycine + H2O2 | peroxisome | 1.5.3.1, 1.5.99.1 | SARDH or PIPOX | - Closed in the default model.
MAR04789 | glycine + H2O + O2 -> glyoxalate + H+ + H2O2 + NH3 | peroxisome | 1.4.3.3 | DAO | - Closed in the default model.
MAR04791 | alanine + glyoxalate -> glycine + pyruvate | peroxisome | 2.6.1.44 | AGXT | - Closed in the default model.
MAR04467 | pyruvate + serine -> alanine + hydroxypyruvate | peroxisome | 2.6.1.51 | AGXT | - Closed in the default model.
MAR03852 | aminoacetone + H2O + O2 -> H+ + H2O2 + methylglyoxal + NH3 | cytosol | 1.4.3.21 | AOC3 | - Closed in the default model.
MAR03856 | H+ + methylglyoxal + NADH -> D-lactaldehyde + NAD+ | cytosol | 1.1.1.79, 1.1.1.81 | GRHPR | -
MAR03860 | H+ + L-2-amino-3-oxobutanoic acid -> aminoacetone + CO2 | mitochondria | - | - | -
MAR03939 | 2-amino-3-oxoadipate + CoA -> glycine + succinyl-CoA | mitochondria | 2.3.1.37 | ALAS1 or ALAS2 or CPNE7 | 7592562 Closed in the default model.
MAR04199 | H2O + N-acetyl-L-alanine -> acetate + alanine | cytosol | 3.5.1.14 | ABHD14A-ACY1 or ACY1 | 9518469 Closed in the default model.
MAR04584 | ATP + creatine <-> ADP + creatine-phosphate + H+ | cytosol | 2.7.3.2 | CKM or CKMT2 or CKB or CKMT1A or CKMT1B | -
MAR04696 | choline + NAD+ -> betaine_aldehyde + H+ + NADH | cytosol | 1.1.99.1 | CHDH | -
MAR04697 | betaine_aldehyde + H2O + NAD+ -> betaine + 2 H+ + NADH | cytosol | 1.2.1.8 | ALDH7A1 | 10505788, 7646513 Closed in the default model.
MAR04699 | betaine + homocysteine -> dimethylglycine + methionine | cytosol | 2.1.1.5 | BHMT2 or BHMT | - Closed in the default model.
MAR04698 | betaine_aldehyde + H2O + NADP+ -> betaine + 2 H+ + NADPH | cytosol | 1.2.1.8 | ALDH7A1 | 10505788, 7646513
MAR04788 | alanine + glyoxalate -> glycine + pyruvate | mitochondria | 2.6.1.44 | AGXT2 or AGXT | -
MAR08439 | dimethylglycine + FAD + H2O -> FADH2 + formaldehyde + sarcosine | mitochondria | 1.5.8.4 | DMGDH | - Closed in the default model.
MAR08441 | choline + FAD -> betaine_aldehyde + FADH2 | mitochondria | 1.1.99.1 | CHDH | - Closed in the default model.
MAR08440 | betaine_aldehyde + H2O + NAD+ -> betaine + 2 H+ + NADH | mitochondria | 1.2.1.8 | ALDH7A1 | - Closed in the default model.
MAR09718 | ATP + homoserine -> ADP + H+ + O-phospho-L-homoserine | cytosol | 2.7.1.39 | - | -
MAR09486 | H2O + O-phospho-L-homoserine -> Pi + threonine | cytosol | 4.2.3.1 | THNSL1 | -
MAR04284 | threonine -> acetaldehyde + glycine | cytosol | - | - | - Closed in the default model.
MAR04348 | threonine -> 2-oxobutyrate + H+ + NH3 | cytosol | 4.3.1.19 | SDS or SDSL | - Closed in the default model.
MAR08442 | 2-oxobutyrate + CoA + NAD+ -> CO2 + NADH + propanoyl-CoA | cytosol | 1.2.7.2 | - | - Closed in the default model.
MAR05392 | 6 ATP + 6 glutamate + THF -> 6 ADP + 6 H+ + 6 Pi + THF-hexaglutamate | cytosol | 6.3.2.17 | FPGS | 16859665, 2645826, 2695555, 7027025, 7142207
MAR05393 | 6 H2O + THF-hexaglutamate -> 6 glutamate + THF | cytosol | 3.4.19.9 | GGH | 12909365, 16859665
MAR07702 | glyoxalate + H+ + NADPH <-> glycolate + NADP+ | cytosol | 1.1.1.79, 1.1.1.81 | GRHPR | -
MAR07703 | glycolate + O2 -> glyoxalate + H2O2 | cytosol | 1.1.3.15 | HAO1 or HAO2 | - Closed in the default model.

Subsystem: Glycine, serine and threonine metabolism